Vitamin B2 metabolism in Bifidobacterium longum E18
Subsystem of AGORA2 Bifidobacterium longum E18, a genome-scale metabolic model of Bifidobacterium longum E18, version 2.01. It holds 6 reactions and 8 genes.

1. Ferroxidase, EC 1.16.3.1
   4 Fe2+ + 4 H+ + O2 => 4 Fe3+ + 2 H2O  (cytosol)
   Genes: 1322347.3.peg.22
   MetaNetX MNXR2250

2. GTP diphosphokinase, EC 2.7.6.5
   ATP + GTP => AMP + Guanosine 3-diphosphate 5-triphosphate + H+  (cytosol)
   Genes: 1322347.3.peg.1207 or 1322347.3.peg.1240
   MetaNetX MNXR69192

3. 5-Nucleotidase (dTMP), EC 3.1.3.35, 3.1.3.5, 3.1.3.89
   H2O + NMN => phosphate + N-Ribosylnicotinamide  (cytosol)
   Genes: 1322347.3.peg.1492 or 1322347.3.peg.1479 or 1322347.3.peg.1480
   MetaNetX MNXR15016

4. Riboflavin Kinase, EC 2.7.1.26
   ATP + Riboflavin => ADP + FMN + H+  (cytosol)
   Genes: 1322347.3.peg.1708 and 1322347.3.peg.1708
   KEGG R00549; MetaNetX MNXR103429

5. FMN Adenylyltransferase, EC 2.7.7.2
   ATP + FMN + H+ => FAD + Diphosphate  (cytosol)
   Genes: 1322347.3.peg.1708 and 1322347.3.peg.1708
   Rhea 17240; KEGG R00161; MetaNetX MNXR95501

6. FMN reductase, EC 1.5.1.29
   FMN + H+ + NADPH => Reduced FMN + NADP+  (cytosol)
   Genes: 1322347.3.peg.1873
   MetaNetX MNXR68997